One subsystem of M_xanthus_model_V5_4 (BondonMickael/M_xanthus-E_coli-Predation), a genome-scale metabolic model of an organism or community that the file does not name: 7 reactions and 10 genes.
The model file names no subsystems; reactions are grouped by the subsystem or pathway that their identifiers have in BiGG, VMH, KEGG or MetaCyc, so a group may be only a fragment of its pathway.

reaction | equation | compartment | EC | gene rule | PMID
succinate dehyrdogenase | FADH2 + Ubiquinone-8 → FAD + H+ + Ubiquinol-8 | cytosol | - | MXAN_1072 and MXAN_5224 and MXAN_5222 and MXAN_3539 and MXAN_3540 | -
quinone reductase [c] | 2-Demethylmenaquinone 8 + H+ + NADH → 2-Demethylmenaquinol 8 + NAD | cytosol | 1.6.5.2, 1.6.5.3 | MXAN_1442 and MXAN_0385 | -
NAD(P) transhydrogenase (periplasm) | 2 H+ [extracellular space] + NADH [cytosol] + NADP [cytosol] → 2 H+ [cytosol] + NAD [cytosol] + NADPH [cytosol] | several | 1.6.1.1 | MXAN_2411 | -
hydrogenase (ubiquinone-8: 2 protons) (periplasm) | H2 [cytosol] + 2 H+ [cytosol] + Ubiquinone-8 [cytosol] → 2 H+ [extracellular space] + Ubiquinol-8 [cytosol] | several | 1.18.99.1 | MXAN_6913 | -
Nitrate reductase (Ubiquinol-8) (periplasm) | 2 H+ [cytosol] + Nitrate [cytosol] + Ubiquinol-8 [cytosol] ⇌ H2O [cytosol] + 2 H+ [extracellular space] + Nitrite [cytosol] + Ubiquinone-8 [cytosol] | several | 1.7.99.4 | MXAN_5559 | -
NADH dehydrogenase (menaquinone-8 & 0 protons) | H+ + Menaquinone 8 + NADH → Menaquinol 8 + NAD | cytosol | 1.6.5.3 | MXAN_1442 and MXAN_0385 | -
Nitrate reductase (Menaquinol-8) (periplasm) | 2 H+ [cytosol] + Menaquinol 8 [cytosol] + Nitrate [cytosol] → H2O [cytosol] + 2 H+ [extracellular space] + Menaquinone 8 [cytosol] + Nitrite [cytosol] | several | - | MXAN_5559 | -

Genes: MXAN_1072, MXAN_5224, MXAN_5222, MXAN_3539, MXAN_3540, MXAN_1442, MXAN_0385, MXAN_2411, MXAN_6913, MXAN_5559

Subsystem: Oxidative Phosphorylation